Pathway: Xylene degradation - Pandoraea pnomenusa 3kgm
KEGG pathway ppk00622
Organism: Pandoraea pnomenusa 3kgm (Prokaryotes > Bacteria > Betaproteobacteria > Pandoraea)
Projected from a reference pathway through KEGG orthologs, so not all of it need apply to this organism.
Class: Metabolism > Xenobiotics biodegradation and metabolism

Catechol meta-cleavage, catechol => acetyl-CoA / 4-methylcatechol => propanoyl-CoA (module M00569, complete in this genome)
1. Catechol => 2-Hydroxymuconate semialdehyde. Catechol + Oxygen <=> 2-Hydroxymuconate semialdehyde (R00816, EC 1.13.11.2). Catalysed by catechol 2,3-dioxygenase: U875_01915.
2. 2-Hydroxymuconate semialdehyde => 2-Hydroxymuconate. 2-Hydroxymuconate semialdehyde + NAD+ + H2O <=> 2-Hydroxymuconate + NADH + H+ (R02762, EC 1.2.1.85). Catalysed by aminomuconate-semialdehyde/2-hydroxymuconate-6-semialdehyde dehydrogenase: U875_01905, U875_06935, U875_20575.
3. 2-Hydroxymuconate <=> gamma-Oxalocrotonate (R03966, EC 5.3.2.6). Catalysed by 4-oxalocrotonate tautomerase: U875_01880, U875_04530, U875_18225, U875_25640.
4. gamma-Oxalocrotonate => 2-Hydroxy-2,4-pentadienoate. gamma-Oxalocrotonate <=> 2-Hydroxy-2,4-pentadienoate + CO2 (R02602, EC 4.1.1.77). Catalysed by 2-oxo-3-hexenedioate decarboxylase: U875_01885, U875_18215.
- Alternative to steps 2-4: 2-Hydroxymuconate semialdehyde => 2-Hydroxy-2,4-pentadienoate. 2-Hydroxy-2,4-pentadienoate + Formate <=> 2-Hydroxymuconate semialdehyde + H2O (R02604, EC 3.7.1.9). Catalysed by 2-hydroxymuconate-semialdehyde hydrolase: U875_01820.
5. 2-Hydroxy-2,4-pentadienoate => 4-Hydroxy-2-oxopentanoate. 2-Hydroxy-2,4-pentadienoate + H2O <=> 4-Hydroxy-2-oxopentanoate (R02601, EC 4.2.1.80). Catalysed by 2-keto-4-pentenoate hydratase: U875_18220; 2-oxopent-4-enoate/cis-2-oxohex-4-enoate hydratase: U875_01900.
6. 4-Hydroxy-2-oxopentanoate => Pyruvate + Acetaldehyde. Acetaldehyde + Pyruvate <=> 4-Hydroxy-2-oxopentanoate (R00750, EC 4.1.3.39). Catalysed by 4-hydroxy 2-oxovalerate aldolase: U875_05300, U875_16890; 4-hydroxy-2-oxovalerate/4-hydroxy-2-oxohexanoate aldolase: U875_01890.
7. Acetaldehyde <=> Acetyl-CoA. Acetaldehyde + CoA + NAD+ <=> Acetyl-CoA + NADH + H+ (R00228, EC 1.2.1.10). Catalysed by acetaldehyde dehydrogenase: U875_05295, U875_16895; acetaldehyde/propanal dehydrogenase: U875_01895.
8. New starting compound: 4-Methylcatechol => 2-Hydroxy-5-methyl-cis,cis-muconic semialdehyde. 4-Methylcatechol + Oxygen <=> 2-Hydroxy-5-methyl-cis,cis-muconic semialdehyde (R05295, EC 1.13.11.2). Catalysed by catechol 2,3-dioxygenase: U875_01915.
9. 2-Hydroxy-5-methyl-cis,cis-muconic semialdehyde => 2-Hydroxy-5-methyl-cis,cis-muconate. 2-Hydroxy-5-methyl-cis,cis-muconic semialdehyde + NAD+ + H2O <=> 2-Hydroxy-5-methyl-cis,cis-muconate + NADH + H+ (R05353, EC 1.2.1.85). Catalysed by aminomuconate-semialdehyde/2-hydroxymuconate-6-semialdehyde dehydrogenase: U875_01905, U875_06935, U875_20575.
10. 2-Hydroxy-5-methyl-cis,cis-muconate <=> 2-Oxo-5-methyl-cis-muconate (R05389, EC 5.3.2.6). Catalysed by 4-oxalocrotonate tautomerase: U875_01880, U875_04530, U875_18225, U875_25640.
11. 2-Oxo-5-methyl-cis-muconate => 2-Hydroxy-cis-hex-2,4-dienoate. 2-Oxo-5-methyl-cis-muconate <=> 2-Hydroxy-cis-hex-2,4-dienoate + CO2 (R05374, EC 4.1.1.77). Catalysed by 2-oxo-3-hexenedioate decarboxylase: U875_01885, U875_18215.
- Alternative to steps 9-11: 2-Hydroxy-5-methyl-cis,cis-muconic semialdehyde => 2-Hydroxy-cis-hex-2,4-dienoate. 2-Hydroxy-5-methyl-cis,cis-muconic semialdehyde + H2O <=> Formate + 2-Hydroxy-cis-hex-2,4-dienoate (R05865, EC 3.7.1.9). Catalysed by 2-hydroxymuconate-semialdehyde hydrolase: U875_01820.
12. 2-Hydroxy-cis-hex-2,4-dienoate => 4-Hydroxy-2-oxohexanoic acid. 2-Hydroxy-cis-hex-2,4-dienoate + H2O <=> 4-Hydroxy-2-oxohexanoic acid (R05864, EC 4.2.1.132). Catalysed by 2-oxopent-4-enoate/cis-2-oxohex-4-enoate hydratase: U875_01900.
13. 4-Hydroxy-2-oxohexanoic acid => Pyruvate + Propanal. Propanal + Pyruvate <=> 4-Hydroxy-2-oxohexanoic acid (R05298, EC 4.1.3.43). Catalysed by 4-hydroxy-2-oxovalerate/4-hydroxy-2-oxohexanoate aldolase: U875_01890.
14. Propanal <=> Propanoyl-CoA. Propanal + NAD+ + CoA <=> Propanoyl-CoA + NADH + H+ (R09097, EC 1.2.1.87). Catalysed by acetaldehyde/propanal dehydrogenase: U875_01895.

Further reactions
- p-Tolualdehyde => Toluate. p-Tolualdehyde + NADP+ + H2O <=> Toluate + NADPH + H+ (R05289, EC 1.2.1.28). Catalysed by benzaldehyde dehydrogenase (NAD): U875_22485.
- 2-Methylbenzaldehyde => o-Toluate. 2-Methylbenzaldehyde + NADP+ + H2O <=> o-Toluate + NADPH + H+ (R05663, EC 1.2.1.28). Catalysed by benzaldehyde dehydrogenase (NAD): U875_22485.
- 3-Methylbenzaldehyde => m-Methylbenzoate. 3-Methylbenzaldehyde + NADP+ + H2O <=> m-Methylbenzoate + NADPH + H+ (R05664, EC 1.2.1.28). Catalysed by benzaldehyde dehydrogenase (NAD): U875_22485.
- 2,3-Dihydroxy-p-cumate => 2-Hydroxy-3-carboxy-6-oxo-7-methylocta-2,4-dienoate. 2,3-Dihydroxy-p-cumate + Oxygen <=> 2-Hydroxy-3-carboxy-6-oxo-7-methylocta-2,4-dienoate (R05248, EC 1.13.11.-). Catalysed by 2,3-dihydroxy-p-cumate/2,3-dihydroxybenzoate 3,4-dioxygenase: U875_20520.
- 2-Hydroxy-3-carboxy-6-oxo-7-methylocta-2,4-dienoate => 2-Hydroxy-6-oxo-7-methylocta-2,4-dienoate. 2-Hydroxy-3-carboxy-6-oxo-7-methylocta-2,4-dienoate <=> 2-Hydroxy-6-oxo-7-methylocta-2,4-dienoate + CO2 (R05377, EC 4.1.1.-). Catalysed by HCOMODA/2-hydroxy-3-carboxy-muconic semialdehyde decarboxylase: U875_20515.
- 2,3-Dihydroxytoluene => 2-Hydroxy-6-keto-2,4-heptadienoate. 2,3-Dihydroxytoluene + Oxygen <=> 2-Hydroxy-6-keto-2,4-heptadienoate (R04089, EC 1.13.11.2). Catalysed by catechol 2,3-dioxygenase: U875_01915.

Modules complete in this genome
- Catechol meta-cleavage, catechol => acetyl-CoA / 4-methylcatechol => propanoyl-CoA (M00569)
